One subsystem of Gut microbiome atlas model msp_0105, a genome-scale metabolic model of Ruminococcus sp. CAG:177 (metagenomic species pangenome msp_0105): 5 reactions.
The model file names no subsystems; reactions are grouped by the subsystem or pathway that their identifiers have in BiGG, VMH, KEGG or MetaCyc, so a group may be only a fragment of its pathway.

1. Carbonic acid hydro-lyase, EC 4.2.1.1
   H+ + H2CO3 <=> H2O + CO2  (cytosol)

2. Ammonia:(acceptor) oxidoreductase, EC 1.7.1.10, 1.7.99.1
   NADH + 2 H+ + Hydroxylamine => H2O + NAD + NH3  (cytosol)

3. ATP:carbamate phosphotransferase, EC 2.7.2.2
   ADP + Carbamoylphosphate => ATP + H+ + Carbamate  (cytosol)

4. ammonia:ferricytochrome-c oxidoreductase, EC 1.7.2.2
   2 H2O + NH3 + 6 Cytochrome c3+ => 8 H+ + Nitrite + 6 Cytochrome c2+  (cytosol)

5. reduced ferredoxin:dinitrogen oxidoreductase (ATP-hydrolysing), EC 1.18.6.1
   16 H2O + 16 ATP + N2 + 8 Reducedferredoxin <=> 16 ADP + 16 Phosphate + 2 NH3 + 6 H+ + 8 Oxidizedferredoxin + H2  (cytosol)

Subsystem: Nitrogen metabolism